Cardiolipin Biosynthesis CL(i-12:0/i-12:0/18:2(9Z,11Z)/18:2(9Z,11Z)) (SMP0051062, PW051970)

Organism: Homo sapiens
Category: Disease

Reactions and transport
1. NADH + Dihydroxyacetone phosphate + Hydrogen Ion => NAD + Glycerol 3-phosphate; catalyst: Glycerol-3-phosphate dehydrogenase [NAD(+)], cytoplasmic (GPD1)
2. Isododecanoyl-CoA + Glycerol 3-phosphate => Coenzyme A + LPA(i-12:0/0:0); catalyst: Glycerol-3-phosphate acyltransferase 1, mitochondrial (GPAM)
3. LPA(i-12:0/0:0) + Isododecanoyl-CoA => Coenzyme A + PA(i-12:0/i-12:0); catalyst: 1-acyl-sn-glycerol-3-phosphate acyltransferase epsilon (AGPAT5)
4. PA(i-12:0/i-12:0) + Cytidine triphosphate => Pyrophosphate + CDP-DG(i-12:0/i-12:0); catalyst: Phosphatidate cytidylyltransferase 2 (CDS2); EC 2.7.7.41
5. CDP-DG(i-12:0/i-12:0) + Glycerol 3-phosphate => Cytidine monophosphate + PGP(i-12:0/i-12:0); catalyst: CDP-diacylglycerol--glycerol-3-phosphate 3-phosphatidyltransferase, mitochondrial (PGS1); EC 2.7.8.5
6. Water + PGP(i-12:0/i-12:0) => PG(i-12:0/i-12:0) + Phosphate; catalyst: Phosphatidylglycerophosphatase and protein-tyrosine phosphatase 1 (PTPMT1)
7. PG(i-12:0/i-12:0) + CDP-DG(18:2(9Z,11Z)/18:2(9Z,11Z)) => Cytidine monophosphate + CL(i-12:0/i-12:0/18:2(9Z,11Z)/18:2(9Z,11Z)); catalyst: Cardiolipin synthase (CRLS1)

Linked pathways
Glycolysis via Dihydroxyacetone phosphate

Proteins
Phosphatidate cytidylyltransferase 2 (CDS2, O95674); Cardiolipin synthase (CRLS1, Q9UJA2); CDP-diacylglycerol--glycerol-3-phosphate 3-phosphatidyltransferase, mitochondrial (PGS1, Q32NB8); Glycerol-3-phosphate acyltransferase 1, mitochondrial (GPAM, Q9HCL2); Glycerol-3-phosphate dehydrogenase [NAD(+)], cytoplasmic (GPD1, P21695); Phosphatidylglycerophosphatase and protein-tyrosine phosphatase 1 (PTPMT1, Q8WUK0); 1-acyl-sn-glycerol-3-phosphate acyltransferase epsilon (AGPAT5, Q9NUQ2)

Metabolites
CDP-DG(18:2(9Z,11Z)/18:2(9Z,11Z)); CDP-DG(i-12:0/i-12:0); CL(i-12:0/i-12:0/18:2(9Z,11Z)/18:2(9Z,11Z)); Coenzyme A; Cytidine monophosphate; Cytidine triphosphate; Dihydroxyacetone phosphate; Glycerol 3-phosphate; Hydrogen Ion; Isododecanoyl-CoA; LPA(i-12:0/0:0); NAD; NADH; PA(i-12:0/i-12:0); PG(i-12:0/i-12:0); PGP(i-12:0/i-12:0); Phosphate; Pyrophosphate; Water

Description
Cardiolipin (CL) is an important component of the inner mitochondrial membrane where it constitutes about 20% of the total lipid composition. It is essential for the optimal function of numerous enzymes that are involved in mitochondrial energy metabolism. (Wikipedia) Cardiolipin biosynthesis occurs mainly in the mitochondria, but there also exists an alternative synthesis route for CDP-diacylglycerol that takes place in the endoplasmic reticulum. This second route may supplement this pathway. All membrane-localized enzymes are coloured dark green in the image. First, dihydroxyacetone phosphate (or glycerone phosphate) from glycolysis is used by the cytosolic enzyme glycerol-3-phosphate dehydrogenase [NAD(+)] to synthesize sn-glycerol 3-phosphate. Second, the mitochondrial outer membrane enzyme glycerol-3-phosphate acyltransferase esterifies an acyl-group to the sn-1 position of sn-glycerol 3-phosphate to form 1-acyl-sn-glycerol 3-phosphate (lysophosphatidic acid or LPA). Third, the enzyme 1-acyl-sn-glycerol-3-phosphate acyltransferase converts LPA into phosphatidic acid (PA or 1,2-diacyl-sn-glycerol 3-phosphate) by esterifying an acyl-group to the sn-2 position of the glycerol backbone. PA is then transferred to the inner mitochondrial membrane to continue cardiolipin synthesis. Fourth, magnesium-dependent phosphatidate cytidylyltransferase catalyzes the conversion of PA into CDP-diacylglycerol. Fifth, CDP-diacylglycerol--glycerol-3-phosphate 3-phosphatidyltransferase synthesizes phosphatidylglycerophosphate (PGP). Sixth, phosphatidylglycerophosphatase and protein-tyrosine phosphatase dephosphorylates PGP to form phosphatidylglycerol (PG). Last, cardiolipin synthase catalyzes the synthesis of cardiolipin by transferring a phosphatidyl group from a second CDP-diacylglycerol to PG. It requires a divalent metal cation cofactor. Newly synthesized cardiolipins undergo remodeling, a process carried out by the enzyme tafazzin. A mutated tafazzin gene disrupts this post-synthetic remodeling and causes Barth syndrome (BTHS), an X-linked human disease (PMID: 16973164). BTHS patients seem to lack acyl specificity and consequently, many potential cardiolipin species can exist (PMID: 16226238).

References
PMID 16678169, PMID 21173190, PMID 22409430, PMID 18238778, PMID 16460752, PMID 24549054, PMID 7772607, PMID 14702039, PMID 17974005